pyrimidine deoxyribonucleotides de novo biosynthesis II in an organism or community that the file does not name
Subsystem of output_orthofinder_from_UTI89 (PaulineGHG/aucomana), a genome-scale metabolic model of an organism or community that the file does not name. It holds 7 reactions and 8 genes.

1. NrdD subunit of ribonucleoside-triphosphate reductase and anaerobic nucleoside-triphosphate reductase activating system
   formate + CTP + H+ → dCTP + CO2 + H2O  (cytosol)
   Genes: SF4252

2. 2'-deoxycytidine 5'-triphosphate deaminase
   H+ + dCTP + H2O → ammonium + dUTP  (cytosol)
   Genes: SF2129

3. deoxyuridine 5'-triphosphate nucleotidohydrolase
   dUTP + H2O → H+ + dUMP + diphosphate  (cytosol)
   Genes: SF3679

4. thymidylate synthetase
   a 5,10-methylenetetrahydrofolate + dUMP → dTMP + a 7,8-dihydrofolate  (cytosol)
   Genes: (SF2837) or (SF3924)

5. putative thymidylate kinase
   ATP + dTMP → ADP + dTDP  (cytosol)
   Genes: (SF1102) or (SF1101)

6. nucleoside diphosphate kinase
   dTDP + ATP → dTTP + ADP  (cytosol)
   Genes: SF2564

7. NrdD subunit of ribonucleoside-triphosphate reductase and anaerobic nucleoside-triphosphate reductase activating system
   formate + UTP + H+ → dUTP + CO2 + H2O  (cytosol)
   Genes: SF4252